Ascorbate and aldarate metabolism - Sagittula sp. P11
KEGG pathway sagu00053
Organism: Sagittula sp. P11 (Prokaryotes > Bacteria > Alphaproteobacteria > Sagittula)
Genes are placed on KEGG's reference pathway by orthology. The organism may not use every step.
Class: Metabolism > Carbohydrate metabolism

UDP-GlcA/GalA biosynthesis, UDP-Glc => UDP-GlcA => UDP-GalA (module M00999, complete in this genome):
1) UDP-glucose => UDP-glucuronate. UDP-glucose + H2O + 2 NAD+ <=> UDP-glucuronate + 2 NADH + 2 H+ (R00286, EC 1.1.1.22). Catalysed by UDPglucose 6-dehydrogenase: CDO87_10740.
2) UDP-glucuronate <=> UDP-D-galacturonate (R01385, EC 5.1.3.6). Catalysed by UDP-glucuronate 4-epimerase: CDO87_26260.

Further reactions:
- L-Gulonate <=> L-Gulono-1,4-lactone. L-Gulono-1,4-lactone + H2O <=> L-Gulonate (R02933, EC 3.1.1.17). Catalysed by gluconolactonase: CDO87_05930.
- L-Galactose => L-Galactono-1,4-lactone. L-Galactose + NAD+ <=> L-Galactono-1,4-lactone + NADH + H+ (R07675, EC 1.1.1.122). Catalysed by D-threo-aldose 1-dehydrogenase: CDO87_05490, CDO87_26435.
- D-Glucuronolactone <=> D-Glucarate. D-Glucuronolactone + NAD+ + 2 H2O <=> D-Glucarate + NADH + H+ (R02957, EC 1.2.1.3). Catalysed by aldehyde dehydrogenase (NAD+): CDO87_04795, CDO87_20870.
- 5-Dehydro-4-deoxy-D-glucarate <=> 2,5-Dioxopentanoate. 5-Dehydro-4-deoxy-D-glucarate <=> 2,5-Dioxopentanoate + H2O + CO2 (R02279, EC 4.2.1.41). Catalysed by 5-dehydro-4-deoxyglucarate dehydratase: CDO87_02580.
- 2,5-Dioxopentanoate <=> 2-Oxoglutarate. 2,5-Dioxopentanoate + NADP+ + H2O <=> 2-Oxoglutarate + NADPH + H+ (R00264, EC 1.2.1.26, 1.2.1.3). Catalysed by aldehyde dehydrogenase (NAD+): CDO87_04795, CDO87_20870; 2,5-dioxopentanoate dehydrogenase: CDO87_12035.
- 2-Dehydro-3-deoxy-L-arabinonate <=> 2,5-Dioxopentanoate. 2-Dehydro-3-deoxy-L-arabinonate <=> 2,5-Dioxopentanoate + H2O (R02278, EC 4.2.1.43). Catalysed by 2-keto-3-deoxy-L-arabinonate dehydratase: CDO87_19365.
- L-Arabinonate <=> 2-Dehydro-3-deoxy-L-arabinonate. L-Arabinonate <=> 2-Dehydro-3-deoxy-L-arabinonate + H2O (R02522, EC 4.2.1.25). Catalysed by L-arabonate dehydrase: CDO87_19380.
- 3-Dehydro-L-gulonate => 3-Dehydro-L-gulonate 6-phosphate. 3-Dehydro-L-gulonate + ATP <=> 3-Dehydro-L-gulonate 6-phosphate + ADP (R07127, EC 2.7.1.53). Catalysed by L-xylulokinase: CDO87_22055.

Modules complete in this genome:
- UDP-GlcA/GalA biosynthesis, UDP-Glc => UDP-GlcA => UDP-GalA (M00999)
